One subsystem of filtered-Reactions.tbl (DriesClose/Validation-PaRMMoSaHN), a genome-scale metabolic model of an organism or community that the file does not name: 5 reactions and 2 genes.

1. L-serine ammonia-lyase, EC 4.3.1.17, 4.2.1.13
   L-Serine → Pyruvate + NH3  (cytosol)
   Genes: BPNJPA_08595

2. L-Serine hydro-lyase (deaminating), EC 4.3.1.17, 4.2.1.13
   L-Serine ⇌ H2O + Dehydroalanine  (cytosol)
   Genes: BPNJPA_08595

3. 2-Aminoacrylate aminohydrolase, EC 4.3.1.17, 4.2.1.13
   H2O + Dehydroalanine → Pyruvate + NH3  (cytosol)
   Genes: BPNJPA_08595

4. 5,10-Methylenetetrahydrofolate:glycine hydroxymethyltransferase, EC 2.1.2.1
   H2O + Glycine + 5-10-Methylenetetrahydrofolate ⇌ L-Serine + Tetrahydrofolate  (cytosol)
   Genes: BPNJPA_09580

5. 5,10-methylenetetrahydromethanopterin:glycine hydroxymethyltransferase, EC 2.1.2.1
   L-Serine + H4MPT → H2O + Glycine + 5,10-Methylenetetrahydromethanopterin  (cytosol)
   Genes: BPNJPA_09580 Closed in the default model.

Genes: BPNJPA_08595, BPNJPA_09580

Subsystem: glycine betaine degradation I